One subsystem of GCF_018458805.1 (pascalaldo/bigg_models_data), a genome-scale metabolic model of an organism or community that the file does not name: 15 reactions and 11 genes.
The model file names no subsystems; reactions are grouped by the subsystem or pathway that their identifiers have in BiGG, VMH, KEGG or MetaCyc, so a group may be only a fragment of its pathway.

1. N-acetylglucosamine kinase, EC 2.7.1.59
   N-Acetyl-D-glucosamine + ATP -> N-Acetyl-D-glucosamine 6-phosphate + ADP + H+  (cytosol)
   Genes: CLOINNGCF_018458805_21460

2. D-alanine-D-alanine dipeptidase, EC 3.4.13.22
   D-Alanyl-D-alanine + H2O -> 2 D-Alanine  (cytosol)
   Genes: CLOINNGCF_018458805_07985

3. L-alanyl-gamma-L-glutamate peptidase, EC 3.4.13.18
   L-alanine-L-glutamate + H2O -> L-Alanine + L-Glutamate  (cytosol)
   Genes: CLOINNGCF_018458805_07970

4. Murein D,D-endopeptidase (murein5px4p) (periplasm)
   H2O + Two disacharide linked murein units, pentapeptide crosslinked tetrapeptide (A2pm->D-ala) (middle of chain) -> Two linked disacharide pentapeptide and tetrapeptide murein units (uncrosslinked, middle of chain)  (periplasm)
   Genes: CLOINNGCF_018458805_00485 or CLOINNGCF_018458805_18810

5. Murein D,D-endopeptidase (murein4px4px4p) (periplasm)
   H2O + Three disacharide linked murein units (tetrapeptide crosslinked tetrapeptide (A2pm->D-ala) & tetrapeptide corsslinked tetrapeptide (A2pm->D-ala)) (middle of chain) -> Three disacharide linked murein units (tetrapeptide crosslinked tetrapeptide (A2pm->D-ala), one uncrosslinked tetrapaptide) (middle of chain)  (periplasm)
   Genes: CLOINNGCF_018458805_00485 or CLOINNGCF_018458805_18810

6. Murein lytic transglycosylase (murein4px4p4p) (periplasm)
   Three disacharide linked murein units (tetrapeptide crosslinked tetrapeptide (A2pm->D-ala), one uncrosslinked tetrapaptide) (middle of chain) -> N-Acetyl-D-glucosamine(anhydrous)N-Acetylmuramyl-tetrapeptide + Two disacharide linked murein units, tetrapeptide corsslinked tetrapeptide (A2pm->D-ala) (middle of chain)  (periplasm)

7. N-Acetyl-D-glucosamine(anhydrous)N-Acetylmuramyl-tetrapeptide amidase (periplasm)
   N-Acetyl-D-glucosamine(anhydrous)N-Acetylmuramyl-tetrapeptide + H2O -> L-alanine-D-glutamate-meso-2,6-diaminoheptanedioate-D-alanine + N-Acetyl-D-glucosamine(anhydrous)N-Acetylmuramic acid  (periplasm)
   Genes: CLOINNGCF_018458805_03735

8. Tetrapeptide (LalaDgluMdapDala) transport via ABC system (periplasm)
   L-alanine-D-glutamate-meso-2,6-diaminoheptanedioate-D-alanine [periplasm] + ATP [cytosol] + H2O [cytosol] -> L-alanine-D-glutamate-meso-2,6-diaminoheptanedioate-D-alanine [cytosol] + ADP [cytosol] + H+ [cytosol] + Phosphate [cytosol]
   Genes: CLOINNGCF_018458805_21280 or (CLOINNGCF_018458805_19310 and CLOINNGCF_018458805_19315 and CLOINNGCF_018458805_19325) or (CLOINNGCF_018458805_19310 and CLOINNGCF_018458805_19315 and CLOINNGCF_018458805_19325 and CLOINNGCF_018458805_20695)

9. Tetrapeptide L,D-carboxypeptidase
   L-alanine-D-glutamate-meso-2,6-diaminoheptanedioate-D-alanine + H2O -> L-alanine-D-glutamate-meso-2,6-diaminoheptanedioate + D-Alanine  (cytosol)

10. UDP-N-acetylmuramate:L-alanyl-gamma-D-glutamyl-meso-diaminopimelate ligase
   L-alanine-D-glutamate-meso-2,6-diaminoheptanedioate + ATP + UDP-N-acetylmuramate -> ADP + H+ + Phosphate + UDP-N-acetylmuramoyl-L-alanyl-D-gamma-glutamyl-meso-2,6-diaminopimelate  (cytosol)

11. Murein D,D-endopeptidase (murein4px4p) (periplasm)
   H2O + Two disacharide linked murein units, tetrapeptide corsslinked tetrapeptide (A2pm->D-ala) (middle of chain) -> Two linked disacharide tetrapeptide murein units (uncrosslinked, middle of chain)  (periplasm)
   Genes: CLOINNGCF_018458805_00485 or CLOINNGCF_018458805_18810

12. Murein L,D-endopeptidase (murein5px3p) (periplasm)
   H2O + Two disacharide linked murein units, pentapeptide corsslinked tripeptide (A2pm->A2pm) (middle of chain) -> Two linked disacharide pentapeptide and tripeptide murein units (uncrosslinked, middle of chain)  (periplasm)

13. Murein lytic transglycosylase (murein4p3p) (periplasm)
   Two linked disacharide tetrapeptide and tripeptide murein units (uncrosslinked, middle of chain) -> N-Acetyl-D-glucosamine(anhydrous)N-Acetylmuramyl-tripeptide + N-Acetyl-D-glucosamine(anhydrous)N-Acetylmuramyl-tetrapeptide  (periplasm)

14. N-Acetyl-D-glucosamine(anhydrous)N-Acetylmuramyl-tripeptide amidase (periplasm)
   N-Acetyl-D-glucosamine(anhydrous)N-Acetylmuramyl-tripeptide + H2O -> L-alanine-D-glutamate-meso-2,6-diaminoheptanedioate + N-Acetyl-D-glucosamine(anhydrous)N-Acetylmuramic acid  (periplasm)
   Genes: CLOINNGCF_018458805_03735

15. Tripeptide (LalaDgluMdap) transport via ABC system (periplasm)
   L-alanine-D-glutamate-meso-2,6-diaminoheptanedioate [periplasm] + ATP [cytosol] + H2O [cytosol] -> L-alanine-D-glutamate-meso-2,6-diaminoheptanedioate [cytosol] + ADP [cytosol] + H+ [cytosol] + Phosphate [cytosol]
   Genes: CLOINNGCF_018458805_21280 or (CLOINNGCF_018458805_19310 and CLOINNGCF_018458805_19315 and CLOINNGCF_018458805_19325) or (CLOINNGCF_018458805_19310 and CLOINNGCF_018458805_19315 and CLOINNGCF_018458805_19325 and CLOINNGCF_018458805_20695)

Subsystem: Murein Recycling